One subsystem of AGORA2 Cutibacterium acnes HL005PA4, a genome-scale metabolic model of Cutibacterium acnes HL005PA4, version 2.01: 14 reactions and 22 genes.

1. 4-amino-5-hydroxymethyl-2-methylpyrimidine synthetase
   5-amino-1-(5-phospho-D-ribosyl)imidazole + Water -> 4-Amino-5-hydroxymethyl-2-methylpyrimidine + glycolaldehyde + 0.5 O2 + hydrogenphosphate  (cytosol)

2. hydroxymethylpyrimidine kinase (ATP), EC 2.7.1.49
   4-Amino-5-hydroxymethyl-2-methylpyrimidine + ATP -> 4-Amino-2-methyl-5-phosphomethylpyrimidine + ADP + proton  (cytosol)
   Genes: HMPREF9597_RS0111145

3. phosphomethylpyrimidine kinase, EC 2.7.4.7
   4-Amino-2-methyl-5-phosphomethylpyrimidine + ATP -> 2-Methyl-4-amino-5-hydroxymethylpyrimidine diphosphate + ADP  (cytosol)
   Genes: 765099.3.578_18.peg

4. thiamine-phosphate diphosphorylase, EC 2.5.1.3
   2-Methyl-4-amino-5-hydroxymethylpyrimidine diphosphate + 4-Methyl-5-(2-phosphoethyl)-thiazole + proton -> Diphosphate + Thiamin monophosphate  (cytosol)
   Genes: HMPREF9597_RS08330 or HMPREF9597_RS04255

5. Thiamin Phosphatase, EC 3.1.3.1, 3.1.3.100, 3.1.3.2
   Water + Thiamin monophosphate -> hydrogenphosphate + Thiamin  (cytosol)
   Genes: WP_032500099.1

6. thiamine kinase, EC 2.7.1.89
   ATP + Thiamin -> ADP + proton + Thiamin monophosphate  (cytosol)
   Genes: WP_002524718.1

7. thiamine-phosphate kinase, EC 2.7.4.16
   ATP + Thiamin monophosphate -> ADP + Thiamine diphosphate  (cytosol)
   Genes: WP_002547695.1 or HMPREF9597_RS02570

8. Thiamine-phosphate diphosphorylase
   2-Methyl-4-amino-5-hydroxymethylpyrimidine diphosphate + 4-Methyl-5-[2-(phosphonooxy)ethyl]-1,3-thiazole-2-carboxylate + 2 proton <-> Carbon dioxide + Diphosphate + Thiamin monophosphate  (cytosol)
   Genes: 765099.3.1456_5.peg or 765099.3.580_5.peg

9. thiaminase, EC 3.5.99.2
   Water + Thiamin -> 4-Amino-5-hydroxymethyl-2-methylpyrimidine + 4-Methyl-5-(2-hydroxyethyl)-thiazole + proton  (cytosol)
   Genes: HMPREF9597_RS06655 or WP_002524734.1

10. hydroxyethylthiazole kinase, EC 2.7.1.50
   4-Methyl-5-(2-hydroxyethyl)-thiazole + ATP -> 4-Methyl-5-(2-phosphoethyl)-thiazole + ADP + proton  (cytosol)
   Genes: WP_002517956.1 or HMPREF9597_RS04250

11. Glycine oxidase, EC 1.4.3.19
   Glycine + O2 -> Hydrogen peroxide + Iminoglycine  (cytosol)
   Genes: 765099.3.992.peg

12. Thiazole synthase
   1-deoxy-D-xylulose 5-phosphate + Iminoglycine + Thiocarboxy-[ThiS protein] <-> 2-[(2R,5Z)-2-Carboxy-4-methylthiazol-5(2H)-ylidene]ethyl phosphate + 2 Water + proton + [ThiS protein]  (cytosol)
   Genes: 765099.3.990.peg

13. Glycine oxidase, EC 1.4.3.19, 1.4.3.3
   Glycine + Water + O2 -> glyoxylate + Hydrogen peroxide + Ammonium  (cytosol)
   Genes: WP_002516648.1 or HMPREF9597_RS06415

14. thiazole phosphate synthesis
   ATP + L-cysteine + 1-deoxy-D-xylulose 5-phosphate + L-tyrosine -> 4-Hydroxy-benzyl alcohol + 4-Methyl-5-(2-phosphoethyl)-thiazole + L-alanine + AMP + Carbon dioxide + Water + proton + Diphosphate  (cytosol)
   Genes: unknown gene and HMPREF9597_RS06425 and (WP_002524793.1 or HMPREF9597_RS05380) and unknown genes and HMPREF9597_RS06430

Subsystem: Thiamine metabolism